SRR9220099.asm1 (Gibbons-Lab/2021_microbiome_course_data): Aromatic Acid Breakdown
Organism: an organism or community that the file does not name
4 reactions and 7 genes.
The model file names no subsystems; reactions are grouped by the subsystem or pathway that their identifiers have in BiGG, VMH, KEGG or MetaCyc, so a group may be only a fragment of its pathway.

- 3 Hydroxyphenylacetic acid C8H8O3 [periplasm] + H+ [periplasm] => 3 Hydroxyphenylacetic acid C8H8O3 [cytosol] + H+ [cytosol]. HPA permease, encoded by k141_176_132.
- 3 Hydroxyphenylacetic acid C8H8O3 + H+ + NADH + O2 => 3-4-Dihydroxyphenylacetate + H2O + NAD+ in the cytosol. HPA monooxygenase (EC 1.14.13.3, 1.14.14.9), encoded by k141_21_40.
- 5-Carboxy-2-oxohept-3-enedioate + H+ => 2-Hydroxyhepta-2-4-dienedioate + CO2 in the cytosol. OPET decarboxylase, encoded by k141_58_16.
- Phenylacetic acid [extracellular space] <=> Phenylacetic acid [periplasm]. Phenylacetic acid transport via outer membrane porin, encoded by k141_119_116 or k141_219_17 or k141_48_112 or k141_83_7.

Genes: k141_176_132, k141_21_40, k141_58_16, k141_119_116, k141_219_17, k141_48_112, k141_83_7